One subsystem of AGORA2 Enterococcus faecium UAA723, a genome-scale metabolic model of Enterococcus faecium UAA723, version 2.01: 3 reactions and 1 gene.

reaction | equation | compartment | EC | gene rule | PMID
Myo-Inositol 1-Phosphatase | Water + 1D-myo-inositol 1-phosphate(2-) → myo-inositol + hydrogenphosphate | cytosol | 3.1.3.25 | SKG_RS15230 | -
Myo-Inositol 3-Phosphatase | Water + 1D-myo-inositol 3-phosphate(2-) → myo-inositol + hydrogenphosphate | cytosol | 3.1.3.25 | SKG_RS15230 | -
Myo-Inositol 4-Phosphatase | Water + 1D-myo-inositol 4-phosphate(2-) → myo-inositol + hydrogenphosphate | cytosol | 3.1.3.25 | SKG_RS15230 | -

Subsystem: Inositol phosphate metabolism